filtered-Reactions.tbl (DriesClose/Validation-PaRMMoSaHN): ethylmalonyl-CoA pathway
Organism: an organism or community that the file does not name
5 reactions and 3 genes.

reaction | equation | compartment | EC | gene rule | PMID
rxn00178_c0: Acetyl-CoA:acetyl-CoA C-acetyltransferase | 2 Acetyl-CoA <=> CoA + Acetoacetyl-CoA | cytosol | 2.3.1.16, 2.3.1.9 | BCPNCO_14705 or BCPNCO_19510 | -
rxn00874_c0: butanoyl-CoA:acetyl-CoA C-butanoyltransferase | Acetyl-CoA + Butyryl-CoA <=> CoA + 3-Oxohexanoyl-CoA | cytosol | 2.3.1.9, 2.3.1.16 | BCPNCO_14705 or BCPNCO_19510 | -
rxn02167_c0: (S)-3-Hydroxybutanoyl-CoA hydro-lyase | (S)-3-Hydroxybutyryl-CoA <=> H2O + Crotonyl-CoA | cytosol | 4.2.1.150 | BCPNCO_13905 | -
rxn02168_c0: (3R)-3-Hydroxybutanoyl-CoA hydro-lyase | (R)-3-Hydroxybutanoyl-CoA <=> H2O + Crotonyl-CoA | cytosol | 4.2.1.150 | BCPNCO_13905 | -
rxn03874_c0: rxn03874 | H2O + H+ + Crotonyl-CoA <=> 3-Hydroxybutanoyl-CoA | cytosol | 4.2.1.150 | BCPNCO_13905 | -

Genes: BCPNCO_14705, BCPNCO_19510, BCPNCO_13905